Galactose metabolism in Yarrowia lipolytica
Subsystem of v4.1.2 (JBiaggi/GECKO), a genome-scale metabolic model of Yarrowia lipolytica. It holds 21 reactions and 10 genes.

reaction | equation | compartment | EC | gene rule | PMID
galactokinase | 0.311514 prot_Q6CC28 + ATP + D-galactose => ADP + alpha-D-galactose 1-phosphate + H+ | cytoplasm | 2.7.1.6 | YALI0C13090g | -
galactose-1-phosphate uridylyltransferase | 0.0115293 prot_Q6C0K3 + alpha-D-galactose 1-phosphate + H+ + UTP => diphosphate + UDP-D-galactose | cytoplasm | 2.7.7.12 | YALI0F23947g | -
UDPglucose 4-epimerase (reversible) | 0.0389098 prot_Q6C4H2 + UDP-D-galactose => UDP-D-glucose | cytoplasm | 5.1.3.2, 5.1.3.3 | YALI0E26829g | -
UDPglucose 4-epimerase | 0.0389098 prot_Q6C4H2 + UDP-D-glucose => UDP-D-galactose | cytoplasm | 5.1.3.2, 5.1.3.3 | YALI0E26829g | -
UDPglucose--hexose-1-phosphate uridylyltransferase (reversible) | 0.0115293 prot_Q6C0K3 + D-glucose 1-phosphate + UDP-D-galactose => alpha-D-galactose 1-phosphate + UDP-D-glucose | cytoplasm | 2.7.7.12 | YALI0F23947g | -
UDPglucose--hexose-1-phosphate uridylyltransferase | 0.0115293 prot_Q6C0K3 + alpha-D-galactose 1-phosphate + UDP-D-glucose => D-glucose 1-phosphate + UDP-D-galactose | cytoplasm | 2.7.7.12 | YALI0F23947g | -
phosphoglucomutase (reversible) | 22.2035 prot_Q6C7B8 + D-glucose 1-phosphate => D-glucose 6-phosphate | cytoplasm | 5.4.2.2 | YALI0E02090g | 18042468, 8119301
phosphoglucomutase | 2.22035 prot_Q6C7B8 + D-glucose 6-phosphate => D-glucose 1-phosphate | cytoplasm | 5.4.2.2 | YALI0E02090g | 18042468, 8119301
UTP-glucose-1-phosphate uridylyltransferase | 0.165433 prot_Q6CI26 + D-glucose 1-phosphate + H+ + UTP => diphosphate + UDP-D-glucose | cytoplasm | 2.7.7.9 | YALI0A02310g | 7588797
UTP-glucose-1-phosphate uridylyltransferase (reversible) | 2.43434 prot_Q6CI26 + diphosphate + UDP-D-glucose => D-glucose 1-phosphate + H+ + UTP | cytoplasm | 2.7.7.9 | YALI0A02310g | 7588797
hexokinase (D-fructose:ATP) | 0.26384 prot_F2Z672 + ATP + D-fructose => ADP + D-fructose 6-phosphate + H+ | cytoplasm | 2.7.1.1 | YALI0B22308g | -
phosphofructokinase | 0.0807291 prot_P59680 + ATP + D-fructose 6-phosphate => ADP + D-fructose 1,6-bisphosphate + H+ | cytoplasm | 2.7.1.11 | YALI0D16357g and YALI0D16357g | 3007939
hexokinase (D-glucose:ATP) | 9.84265 prot_F2Z672 + ATP + D-glucose => ADP + D-glucose 6-phosphate + H+ | cytoplasm | 2.7.1.1, 2.7.1.2 | YALI0B22308g | 6394965
hexokinase (D-glucose:ATP) | 8.73004 prot_Q6C5S9 + ATP + D-glucose => ADP + D-glucose 6-phosphate + H+ | cytoplasm | 2.7.1.1, 2.7.1.2 | YALI0E15488g | 6394965
hexokinase (D-mannose:ATP) | 0.26384 prot_F2Z672 + ATP + D-mannose => ADP + D-mannose 6-phosphate + H+ | cytoplasm | 2.7.1.1 | YALI0B22308g | -
phosphofructokinase (s7p) | 0.0807291 prot_P59680 + ATP + sedoheptulose 7-phosphate => ADP + H+ + sedoheptulose 1,7-bisphosphate | cytoplasm | 2.7.1.11 | YALI0D16357g and YALI0D16357g | -
sucrose hydrolyzing enxyme | 0.00505507 prot_Q6C4H7 [cytoplasm] + H2O [extracellular] + sucrose [extracellular] => D-fructose [extracellular] + D-glucose [extracellular] | several | 3.2.1.26 | YALI0E26719g | -
phosphopentomutase | 22.2035 prot_Q6C7B8 + alpha-D-ribose 1-phosphate => ribose-5-phosphate | cytoplasm | 5.4.2.2, 5.4.2.7 | YALI0E02090g | -
phosphopentomutase (reversible) | 22.2035 prot_Q6C7B8 + ribose-5-phosphate => alpha-D-ribose 1-phosphate | cytoplasm | 5.4.2.2, 5.4.2.7 | YALI0E02090g | -
phosphopentomutase | 24.8315 prot_Q6C7B1 + alpha-D-ribose 1-phosphate => ribose-5-phosphate | cytoplasm | 5.4.2.2, 5.4.2.7 | YALI0E02244g | -
phosphopentomutase (reversible) | 24.8315 prot_Q6C7B1 + ribose-5-phosphate => alpha-D-ribose 1-phosphate | cytoplasm | 5.4.2.2, 5.4.2.7 | YALI0E02244g | -

Genes: YALI0C13090g, YALI0F23947g, YALI0B22308g, YALI0E15488g, YALI0D16357g, YALI0E02090g, YALI0E02244g, YALI0E26719g, YALI0E26829g, YALI0A02310g